One subsystem of ecoli_k12_genome (kshitijtandon/fisabio-gapseq-workshop), a genome-scale metabolic model of an organism or community that the file does not name: 6 reactions and 4 genes.

1. acetyl-CoA:L-serine O-acetyltransferase, EC 2.3.1.30
   Acetyl-CoA + L-Serine => CoA + O-Acetyl-L-serine  (cytosol)
   Genes: NP_418064.1

2. O3-acetyl-L-serine:hydrogen-sulfide 2-amino-2-carboxyethyltransferase, EC 2.5.1.47
   O-Acetyl-L-serine + H2S => Acetate + L-Cysteine  (cytosol)
   Genes: NP_416909.1 or NP_416916.1

3. O3-Acetyl-L-serine acetate-lyase (adding hydrogen sulfide), EC 2.5.1.47
   O-Acetyl-L-serine + H2S2O3 <=> H+ + Acetate + S-sulfocysteine  (cytosol)
   Genes: NP_416909.1 or NP_416916.1

4. cysteine synthase (Selenide), EC 2.5.1.47
   O-Acetyl-L-serine + Selenide <=> H+ + Acetate + L-Selenocysteine  (cytosol)
   Genes: NP_416909.1 or NP_416916.1

5. O3-Acetyl-L-serine acetate-lyase (adding hydrogen sulfide), EC 2.5.1.47
   O-Acetyl-L-serine + Selenide => H+ + Acetate + Selenocysteine  (cytosol)
   Genes: NP_416909.1 or NP_416916.1

6. O3-acetyl-L-serine:thiosulfate 2-amino-2-carboxyethyltransferase (reducing, L-cysteine-forming), EC 2.5.1.47
   O-Acetyl-L-serine + H2S2O3 + trdrd => H+ + Acetate + L-Cysteine + Sulfite + trdox  (cytosol)
   Genes: NP_416909.1 or NP_416916.1 or NP_418374.1

Subsystem: L-cysteine biosynthesis I